Riboflavin metabolism in an organism or community that the file does not name
Subsystem of XR_RA (itsamit/BovineGut), a genome-scale metabolic model of an organism or community that the file does not name. It holds 18 reactions and 12 genes.
The model file names no subsystems; reactions are grouped by the subsystem or pathway that their identifiers have in BiGG, VMH, KEGG or MetaCyc, so a group may be only a fragment of its pathway.

1. D ribulose 5 phosphate formate lyase L 3 4 dihydroxybutan 2 one 4 phosphate forming (rxn05040_c0ra), EC 4.1.99.12
   D-Ribulose5-phosphate -> Formate + 3-4-dihydroxy-2-butanone4-phosphate + H+  (c0ra)
   Genes: (fig|6666666.1104744.peg.1767) and (fig|6666666.1104744.peg.1767 or fig|6666666.1104744.peg.1782)

2. 5 amino 6 D ribitylaminouracil butanedionetransferase (rxn03080_c0ra), EC 2.5.1.78
   4--1-D-Ribitylamino-5-aminouracil + 3-4-dihydroxy-2-butanone4-phosphate <-> 6-7-Dimethyl-8--1-D-ribityllumazine + 2 H2O + Phosphate + H+  (c0ra)
   Genes: fig|6666666.1104744.peg.1768

3. 6 7 Dimethyl 8 1 D ribityllumazine 6 7 dimethyl 8 1 D ribityllumazine 2 3 butanediyltransferase (rxn00048_c0ra), EC 2.5.1.9
   H+ + 2 6-7-Dimethyl-8--1-D-ribityllumazine -> Riboflavin + 4--1-D-Ribitylamino-5-aminouracil  (c0ra)
   Genes: fig|6666666.1104744.peg.1766

4. ATP:riboflavin 5'-phosphotransferase (rxn00392_c0ra), EC 2.7.1.26
   ATP + Riboflavin <-> FMN + ADP + H+  (c0ra)
   Genes: (fig|6666666.1104744.peg.3266) and (fig|6666666.1104744.peg.3266)

5. ATP:FMN adenylyltransferase (rxn00122_c0ra), EC 2.7.7.2
   ATP + FMN -> PPi + FAD  (c0ra)
   Genes: (fig|6666666.1104744.peg.3266) and (fig|6666666.1104744.peg.3266)

6. GTP 7 8 8 9 dihydrolase diphosphate forming (rxn00300_c0ra), EC 3.5.4.25
   3 H2O + GTP -> 2,5-Diamino-6-(5'-phosphoribosylamino)-4-pyrimidineone + PPi + Formate + 3 H+  (c0ra)
   Genes: fig|6666666.1104744.peg.1767 or fig|6666666.1104744.peg.1782

7. 2 5 Diamino 6 hydroxy 4 5 phosphoribosylamino pyrimidine 2 aminohydrolase (rxn02475_c0ra), EC 3.5.4.26
   H2O + H+ + 2,5-Diamino-6-(5'-phosphoribosylamino)-4-pyrimidineone -> 5-Amino-6--5-phosphoribosylaminouracil + NH3  (c0ra)
   Genes: (fig|6666666.1104744.peg.1765) and (fig|6666666.1104744.peg.1765)

8. 5-amino-6-(5-phosphoribitylamino)uracil:NADP+ 1'-oxidoreductase (rxn02474_c0ra), EC 1.1.1.193
   5-Amino-6--5-phosphoribitylaminouracil + NADP <-> NADPH + H+ + 5-Amino-6--5-phosphoribosylaminouracil  (c0ra)
   Genes: fig|6666666.1104744.peg.1765 or fig|6666666.1104744.peg.1765

9. D ribulose 5 phosphate formate lyase L 3 4 dihydroxybutan 2 one 4 phosphate forming (rxn05040_c0pr), EC 4.1.99.12
   D-Ribulose5-phosphate -> Formate + 3-4-dihydroxy-2-butanone4-phosphate + H+  (c0pr)
   Genes: fig|6666666.670881.peg.2013 and fig|6666666.670881.peg.2013

10. 5 amino 6 D ribitylaminouracil butanedionetransferase (rxn03080_c0pr), EC 2.5.1.78
   4--1-D-Ribitylamino-5-aminouracil + 3-4-dihydroxy-2-butanone4-phosphate <-> 6-7-Dimethyl-8--1-D-ribityllumazine + 2 H2O + Phosphate + H+  (c0pr)
   Genes: fig|6666666.670881.peg.198

11. 6 7 Dimethyl 8 1 D ribityllumazine 6 7 dimethyl 8 1 D ribityllumazine 2 3 butanediyltransferase (rxn00048_c0pr), EC 2.5.1.9
   H+ + 2 6-7-Dimethyl-8--1-D-ribityllumazine -> Riboflavin + 4--1-D-Ribitylamino-5-aminouracil  (c0pr)
   Genes: fig|6666666.670881.peg.1441

12. ATP:riboflavin 5'-phosphotransferase (rxn00392_c0pr), EC 2.7.1.26
   ATP + Riboflavin <-> FMN + ADP + H+  (c0pr)
   Genes: fig|6666666.670881.peg.2735 and fig|6666666.670881.peg.2735

13. ATP:FMN adenylyltransferase (rxn00122_c0pr), EC 2.7.7.2
   ATP + FMN -> PPi + FAD  (c0pr)
   Genes: fig|6666666.670881.peg.2735 and fig|6666666.670881.peg.2735

14. GTP 7 8 8 9 dihydrolase diphosphate forming (rxn00300_c0pr), EC 3.5.4.25
   3 H2O + GTP -> 2,5-Diamino-6-(5'-phosphoribosylamino)-4-pyrimidineone + PPi + Formate + 3 H+  (c0pr)
   Genes: fig|6666666.670881.peg.2013

15. 2 5 Diamino 6 hydroxy 4 5 phosphoribosylamino pyrimidine 2 aminohydrolase (rxn02475_c0pr), EC 3.5.4.26
   H2O + H+ + 2,5-Diamino-6-(5'-phosphoribosylamino)-4-pyrimidineone -> 5-Amino-6--5-phosphoribosylaminouracil + NH3  (c0pr)
   Genes: (fig|6666666.670881.peg.2509 and fig|6666666.670881.peg.2509) or fig|6666666.670881.peg.1638

16. 5-amino-6-(5-phosphoribitylamino)uracil:NADP+ 1'-oxidoreductase (rxn02474_c0pr), EC 1.1.1.193
   5-Amino-6--5-phosphoribitylaminouracil + NADP <-> NADPH + H+ + 5-Amino-6--5-phosphoribosylaminouracil  (c0pr)
   Genes: fig|6666666.670881.peg.2509 or fig|6666666.670881.peg.2509

17. pyrimidine phosphatase (rxn05039_c0pr), EC 3.1.3.-, 3.1.3.104
   H2O + 5-Amino-6--5-phosphoribitylaminouracil -> Phosphate + 4--1-D-Ribitylamino-5-aminouracil  (c0pr)
   Genes: unknown gene

18. R09083 (rxn15951_c0pr), EC 1.13.11.79, 1.14.99.40
   O2 + FMNH2 -> H2O + D-Erythrose4-phosphate + Dimethylbenzimidazole  (c0pr)

Genes: fig|6666666.1104744.peg.1767, fig|6666666.1104744.peg.1782, fig|6666666.1104744.peg.3266, fig|6666666.1104744.peg.1768, fig|6666666.1104744.peg.1766, fig|6666666.1104744.peg.1765, fig|6666666.670881.peg.2013, fig|6666666.670881.peg.2735, fig|6666666.670881.peg.198, fig|6666666.670881.peg.1441, fig|6666666.670881.peg.2509, fig|6666666.670881.peg.1638